Fatty acid elongation in Yarrowia lipolytica
Subsystem of Genome-scale model of Yarrowia lipolytica W29 (yhong075-sketch/iyali26_gem), a genome-scale metabolic model of Yarrowia lipolytica. It holds 34 reactions and 6 genes.

1. fatty-acid--CoA ligase (decanoate), EC 6.2.1.3, 6.2.1.2
   CoA + ATP + decanoate => decanoyl-CoA + AMP + diphosphate  (peroxisome)
   Genes: YALI1_E19172g [YALI1E19172g]

2. fatty-acid--CoA ligase (dodecanoate)
   CoA + ATP + laurate => lauroyl-CoA + AMP + diphosphate  (peroxisome)
   Genes: YALI1_E19172g [YALI1E19172g]

3. fatty-acid--CoA ligase (hexadecanoate), EC 6.2.1.3
   CoA + ATP + palmitate => palmitoyl-CoA + AMP + diphosphate  (peroxisome)
   Genes: YALI1_E19172g [YALI1E19172g]

4. fatty-acid--CoA ligase (octanoate), EC 6.2.1.3, 6.2.1.2, 6.2.1.1
   CoA + ATP + octanoate => octanoyl-CoA + AMP + diphosphate  (peroxisome)
   Genes: YALI1_E19172g [YALI1E19172g]

5. fatty-acid--CoA ligase (tetradecanoate), EC 6.2.1.3, 6.2.1.-
   CoA + ATP + myristate => myristoyl-CoA + AMP + diphosphate  (peroxisome)
   Genes: YALI1_E19172g [YALI1E19172g]

6. elongase I (3-oxotetradecanoyl-CoA), EC 2.3.1.199, 2.3.1.-
   lauroyl-CoA + malonyl-CoA => CoA + CO2 + 3-oxotetradecanoyl-CoA  (endosomal membrane)
   Genes: YALI1_B26350g [YALI1B26350g]

7. B-ketoacyl-CoA reductase ((S)-3-hydroxytetradecanoyl-CoA), EC 1.1.1.330
   H+_p+1 + 3-oxotetradecanoyl-CoA + NADPH => NADP(+)_C21H28N7O17P3 + (S)-3-hydroxytetradecanoyl-CoA  (endosomal membrane)
   Genes: COBRAProtein882 [YALI1A06453g]

8. B-hydroxyacyl-CoA dehydratase (trans-tetradec-2-enoyl-CoA), EC 4.2.1.74, 4.2.1.134
   (S)-3-hydroxytetradecanoyl-CoA <=> H2O + trans-tetradec-2-enoyl-CoA + 4 H+_p+1  (endosomal membrane)
   Genes: YALI1_F15781g [YALI1F15781g]

9. trans-2-enoyl-CoA reductase (n-C14:0CoA), EC 1.3.1.93
   5 H+_p+1 + NADPH + trans-tetradec-2-enoyl-CoA => myristoyl-CoA + NADP(+)_C21H28N7O17P3  (endosomal membrane)
   Genes: YALI1_A05116g [YALI1A05116g]

10. elongase I (3-oxopalmitoyl-CoA), EC 2.3.1.199, 2.3.1.-
   malonyl-CoA + myristoyl-CoA => 4 H+_p+1 + CoA + CO2 + 3-oxopalmitoyl-CoA  (endosomal membrane)
   Genes: YALI1_B26350g [YALI1B26350g]

11. B-ketoacyl-CoA reductase ((S)-3-hydroxypalmitoyl-CoA), EC 1.1.1.330
   5 H+_p+1 + 3-oxopalmitoyl-CoA + NADPH => NADP(+)_C21H28N7O17P3 + (S)-3-hydroxypalmitoyl-CoA  (endosomal membrane)
   Genes: COBRAProtein882 [YALI1A06453g]

12. B-hydroxyacyl-CoA dehydratase (trans-hexadec-2-enoyl-CoA), EC 4.2.1.74, 4.2.1.134
   (S)-3-hydroxypalmitoyl-CoA <=> H2O + trans-hexadec-2-enoyl-CoA  (endosomal membrane)
   Genes: YALI1_F15781g [YALI1F15781g]

13. trans-2-enoyl-CoA reductase (n-C16:0CoA), EC 1.3.1.93
   H+_p+1 + NADPH + trans-hexadec-2-enoyl-CoA => palmitoyl-CoA + NADP(+)_C21H28N7O17P3  (endosomal membrane)
   Genes: YALI1_A05116g [YALI1A05116g]

14. elongase II (3-oxooctadecanoyl-CoA), EC 2.3.1.199, 2.3.1.-
   malonyl-CoA + palmitoyl-CoA => CoA + CO2 + 3-oxooctadecanoyl-CoA  (endosomal membrane)
   Genes: YALI1_B26350g [YALI1B26350g]

15. B-ketoacyl-CoA reductase (3-hydroxyoctadecanoyl-CoA), EC 1.1.1.330
   H+_p+1 + 3-oxooctadecanoyl-CoA + NADPH => NADP(+)_C21H28N7O17P3 + 3-hydroxyoctadecanoyl-CoA  (endosomal membrane)
   Genes: COBRAProtein882 [YALI1A06453g]

16. B-hydroxyacyl-CoA dehydratase (trans-octadec-2-enoyl-CoA), EC 4.2.1.74, 4.2.1.134
   3-hydroxyoctadecanoyl-CoA <=> H2O + trans-octadec-2-enoyl-CoA  (endosomal membrane)
   Genes: YALI1_F15781g [YALI1F15781g]

17. trans-2-enoyl-CoA reductase (n-C18:0CoA), EC 1.3.1.93
   H+_p+1 + NADPH + trans-octadec-2-enoyl-CoA => stearoyl-CoA + NADP(+)_C21H28N7O17P3  (endosomal membrane)
   Genes: YALI1_A05116g [YALI1A05116g]

18. elongase II or III (3-oxoicosanoyl-CoA), EC 2.3.1.199, 2.3.1.-
   malonyl-CoA + stearoyl-CoA => CoA + CO2 + 3-oxoicosanoyl-CoA  (endosomal membrane)
   Genes: YALI1_B26350g [YALI1B26350g]

19. B-ketoacyl-CoA reductase (3-hydroxyicosanoyl-CoA), EC 1.1.1.330
   H+_p+1 + 3-oxoicosanoyl-CoA + NADPH => NADP(+)_C21H28N7O17P3 + 3-hydroxyicosanoyl-CoA  (endosomal membrane)
   Genes: COBRAProtein882 [YALI1A06453g]

20. B-hydroxyacyl-CoA dehydratase (trans-icos-2-enoyl-CoA), EC 4.2.1.74, 4.2.1.134
   3-hydroxyicosanoyl-CoA <=> H2O + trans-icos-2-enoyl-CoA  (endosomal membrane)
   Genes: YALI1_F15781g [YALI1F15781g]

21. trans-2-enoyl-CoA reductase (n-C20:0CoA), EC 1.3.1.93
   H+_p+1 + NADPH + trans-icos-2-enoyl-CoA => icosanoyl-CoA + NADP(+)_C21H28N7O17P3  (endosomal membrane)
   Genes: YALI1_A05116g [YALI1A05116g]

22. elongase II or III (3-oxodocosanoyl-CoA), EC 2.3.1.199, 2.3.1.-
   H+_p+1 + malonyl-CoA + icosanoyl-CoA => CoA + CO2 + 3-oxodocosanoyl-CoA  (endosomal membrane)
   Genes: YALI1_B26350g [YALI1B26350g]

23. B-ketoacyl-CoA reductase (3-hydroxydocosanoyl-CoA), EC 1.1.1.330
   H+_p+1 + 3-oxodocosanoyl-CoA + NADPH => NADP(+)_C21H28N7O17P3 + 3-hydroxydocosanoyl-CoA  (endosomal membrane)
   Genes: COBRAProtein882 [YALI1A06453g]

24. B-hydroxyacyl-CoA dehydratase (trans-docos-2-enoyl-CoA), EC 4.2.1.74, 4.2.1.134
   3-hydroxydocosanoyl-CoA <=> H2O + trans-docos-2-enoyl-CoA  (endosomal membrane)
   Genes: YALI1_F15781g [YALI1F15781g]

25. trans-2-enoyl-CoA reductase (n-C22:0CoA), EC 1.3.1.93
   H+_p+1 + NADPH + trans-docos-2-enoyl-CoA => docosanoyl-CoA + NADP(+)_C21H28N7O17P3  (endosomal membrane)
   Genes: YALI1_A05116g [YALI1A05116g]

26. elongase II or III (3-oxotetracosanoyl-CoA), EC 2.3.1.199, 2.3.1.-
   malonyl-CoA + docosanoyl-CoA => CoA + CO2 + 3-oxotetracosanoyl-CoA  (endosomal membrane)
   Genes: YALI1_B26350g [YALI1B26350g]

27. B-ketoacyl-CoA reductase (3-hydroxytetracosanoyl-CoA), EC 1.1.1.330
   H+_p+1 + 3-oxotetracosanoyl-CoA + NADPH => NADP(+)_C21H28N7O17P3 + 3-hydroxytetracosanoyl-CoA  (endosomal membrane)
   Genes: COBRAProtein882 [YALI1A06453g]

28. B-hydroxyacyl-CoA dehydratase (trans-tetracos-2-enoyl-CoA), EC 4.2.1.74, 4.2.1.134
   3-hydroxytetracosanoyl-CoA <=> H2O + trans-tetracos-2-enoyl-CoA  (endosomal membrane)
   Genes: YALI1_F15781g [YALI1F15781g]

29. trans-2-enoyl-CoA reductase (n-C24:0CoA), EC 1.3.1.93
   H+_p+1 + NADPH + trans-tetracos-2-enoyl-CoA => tetracosanoyl-CoA + NADP(+)_C21H28N7O17P3  (endosomal membrane)
   Genes: YALI1_A05116g [YALI1A05116g]

30. elongase III (3-oxohexacosanoyl-CoA), EC 2.3.1.199, 2.3.1.-
   malonyl-CoA + tetracosanoyl-CoA => CoA + CO2 + 3-oxohexacosanoyl-CoA  (endosomal membrane)
   Genes: YALI1_B26350g [YALI1B26350g]

31. B-ketoacyl-CoA reductase ((S)-3-hydroxyhexacosanoyl-CoA), EC 1.1.1.330
   H+_p+1 + 3-oxohexacosanoyl-CoA + NADPH => NADP(+)_C21H28N7O17P3 + (S)-3-hydroxyhexacosanoyl-CoA  (endosomal membrane)
   Genes: COBRAProtein882 [YALI1A06453g]

32. B-hydroxyacyl-CoA dehydratase (trans-hexacos-2-enoyl-CoA), EC 4.2.1.74, 4.2.1.134
   (S)-3-hydroxyhexacosanoyl-CoA <=> H2O + trans-hexacos-2-enoyl-CoA  (endosomal membrane)
   Genes: YALI1_F15781g [YALI1F15781g]

33. trans-2-enoyl-CoA reductase (n-C26:0CoA), EC 1.3.1.93
   H+_p+1 + NADPH + trans-hexacos-2-enoyl-CoA => NADP(+)_C21H28N7O17P3 + hexacosanoyl-CoA  (endosomal membrane)
   Genes: YALI1_A05116g [YALI1A05116g]

34. oleoyl-CoA desaturase (n-C18:1CoA - n-C18:2CoA), ER membrane, EC 1.14.19.1
   oleoyl-CoA + oxygen + NADH => 2 H2O + NAD + linoleoyl-CoA  (endosomal membrane)
   Genes: YALI1_C07638g [YALI1C07638g]

Genes: YALI1_E19172g, YALI1_B26350g, COBRAProtein882, YALI1_F15781g, YALI1_A05116g, YALI1_C07638g